A KEGG organism pathway
Organism: Paenibacillus sp. RUD330 (Prokaryotes > Bacteria > Bacilli > Paenibacillus)
Derived from the reference map by orthology, which does not show that the pathway is active here.
Only part of this genome's gene assignments is listed here.

Reaction sequence 1 (genes listed for only part of it)
(1) GTP => Formamidopyrimidine nucleoside triphosphate. GTP + H2O <=> Formamidopyrimidine nucleoside triphosphate (R00428, EC 3.5.4.16). Catalysed by GTP cyclohydrolase IA: folE (CIC07_13905).
(2) Formamidopyrimidine nucleoside triphosphate => 2,5-Diaminopyrimidine nucleoside triphosphate. Formamidopyrimidine nucleoside triphosphate + H2O <=> 2,5-Diaminopyrimidine nucleoside triphosphate + Formate (R05046, EC 3.5.4.16). Catalysed by GTP cyclohydrolase IA: folE.
(3) 2,5-Diaminopyrimidine nucleoside triphosphate <=> 2,5-Diamino-6-(5'-triphosphoryl-3',4'-trihydroxy-2'-oxopentyl)-amino-4-oxopyrimidine (R05048, EC 3.5.4.16). Catalysed by GTP cyclohydrolase IA: folE.
(4) 2,5-Diamino-6-(5'-triphosphoryl-3',4'-trihydroxy-2'-oxopentyl)-amino-4-oxopyrimidine => 7,8-Dihydroneopterin 3'-triphosphate. 7,8-Dihydroneopterin 3'-triphosphate + H2O <=> 2,5-Diamino-6-(5'-triphosphoryl-3',4'-trihydroxy-2'-oxopentyl)-amino-4-oxopyrimidine (R04639, EC 3.5.4.16). Catalysed by GTP cyclohydrolase IA: folE.
(5) 7,8-Dihydroneopterin 3'-triphosphate => 6-Carboxy-5,6,7,8-tetrahydropterin. Reaction R09959.
(6) 6-Carboxy-5,6,7,8-tetrahydropterin => 7-Carboxy-7-carbaguanine. 6-Carboxy-5,6,7,8-tetrahydropterin <=> 7-Carboxy-7-carbaguanine + Ammonia (R10002, EC 4.3.99.3). Catalysed by 7-carboxy-7-deazaguanine synthase: queE (CIC07_19535).
(7) 7-Carboxy-7-carbaguanine => 7-Cyano-7-carbaguanine. 2 ATP + Ammonia + 7-Carboxy-7-carbaguanine <=> 2 AMP + 2 Diphosphate + 7-Cyano-7-carbaguanine (R09978, EC 6.3.4.20). Catalysed by 7-cyano-7-deazaguanine synthase: queC (CIC07_19525).
(8) 7-Cyano-7-carbaguanine => 7-Aminomethyl-7-carbaguanine. 7-Aminomethyl-7-carbaguanine + 2 NADP+ <=> 7-Cyano-7-carbaguanine + 2 NADPH + 2 H+ (R07605, EC 1.7.1.13). Catalysed by 7-cyano-7-deazaguanine reductase: queF (CIC07_19545).

Further reactions
* 7,8-Dihydroneopterin => 6-(Hydroxymethyl)-7,8-dihydropterin. 7,8-Dihydroneopterin <=> Glycolaldehyde + 6-(Hydroxymethyl)-7,8-dihydropterin (R03504, EC 4.1.2.25). Catalysed by 7,8-dihydroneopterin aldolase/epimerase/oxygenase: folB (CIC07_17410).
* 6-(Hydroxymethyl)-7,8-dihydropterin => 6-Hydroxymethyl-7,8-dihydropterin diphosphate. ATP + 6-(Hydroxymethyl)-7,8-dihydropterin <=> AMP + 6-Hydroxymethyl-7,8-dihydropterin diphosphate (R03503, EC 2.7.6.3). Catalysed by 2-amino-4-hydroxy-6-hydroxymethyldihydropteridine diphosphokinase: folK (CIC07_17415).
* 6-(Hydroxymethyl)-7,8-dihydropterin => Dihydropteroate. 6-(Hydroxymethyl)-7,8-dihydropterin + 4-Aminobenzoate <=> Dihydropteroate + H2O (R03066, EC 2.5.1.15). Catalysed by dihydropteroate synthase: folP (CIC07_17405).
* 6-Hydroxymethyl-7,8-dihydropterin diphosphate => Dihydropteroate. 6-Hydroxymethyl-7,8-dihydropterin diphosphate + 4-Aminobenzoate <=> Diphosphate + Dihydropteroate (R03067, EC 2.5.1.15). Catalysed by dihydropteroate synthase: folP.
* GTP => (8S)-3',8-Cyclo-7,8-dihydroguanosine 5'-triphosphate. GTP + S-Adenosyl-L-methionine + Reduced acceptor <=> (8S)-3',8-Cyclo-7,8-dihydroguanosine 5'-triphosphate + 5'-Deoxyadenosine + L-Methionine + Acceptor (R09394, EC 4.1.99.22). Catalysed by GTP 3',8-cyclase: moaA (CIC07_10085).
* (8S)-3',8-Cyclo-7,8-dihydroguanosine 5'-triphosphate => Precursor Z. (8S)-3',8-Cyclo-7,8-dihydroguanosine 5'-triphosphate + H2O <=> Precursor Z + Diphosphate (R11372, EC 4.6.1.17). Catalysed by cyclic pyranopterin monophosphate synthase: moaC (CIC07_23455).
* 7,8-Dihydroneopterin => 7,8-Dihydroxanthopterin. 7,8-Dihydroneopterin + Oxygen <=> 7,8-Dihydroxanthopterin + Formate + Glycolaldehyde (R11037, EC 1.13.11.81). Catalysed by 7,8-dihydroneopterin aldolase/epimerase/oxygenase: folB.
* 7,8-Dihydroneopterin <=> 7,8-Dihydromonapterin (R11073, EC 5.1.99.8). Catalysed by 7,8-dihydroneopterin aldolase/epimerase/oxygenase: folB.
* Chorismate => 4-Amino-4-deoxychorismate. Chorismate + 2 L-Glutamine + H2O <=> 4-Amino-4-deoxychorismate + 2 L-Glutamate + Ammonia (R12939, EC 2.6.1.123). Catalysed by 4-amino-4-deoxychorismate synthase (2-amino-4-deoxychorismate-forming) component II: pabA (CIC07_17395).

Name of this pathway: Folate biosynthesis - Paenibacillus sp. RUD330
KEGG pathway prud00790
Class: Metabolism > Metabolism of cofactors and vitamins

Modules complete in this genome
* PreQ1 biosynthesis, GTP => 7-Aminomethyl-7-deazaguanine (M00988)
